One subsystem of YT_bin_21_pep (JianfengLiu1/Biohydrogen_GEMs_iMeta), a genome-scale metabolic model of an organism or community that the file does not name: 10 reactions and 10 genes.
The model file names no subsystems; reactions are grouped by the subsystem or pathway that their identifiers have in BiGG, VMH, KEGG or MetaCyc, so a group may be only a fragment of its pathway.

reaction | equation | compartment | EC | gene rule | PMID
Folate reductase | Folate + NADPH + H+ -> 7,8-Dihydrofolate + NADP+ | cytosol | 1.5.1.3 | YT_bin_21_GM001261 | -
Formimidoyltransferase cyclodeaminase reversible | 5-Formiminotetrahydrofolate + 2 H+ -> 5,10-Methenyltetrahydrofolate + Ammonium | cytosol | 4.3.1.4 | YT_bin_21_GM000233 | -
Methenyltetrahydrofolate cyclohydrolase | H2O + 5,10-Methenyltetrahydrofolate <-> 10-Formyltetrahydrofolate + H+ | cytosol | 1.5.1.15, 3.5.4.9 | YT_bin_21_GM000263 or YT_bin_21_GM000778 | -
Methylenetetrahydrofolate dehydrogenase (NADP) | 5,10-Methylenetetrahydrofolate + NADP+ <-> 5,10-Methenyltetrahydrofolate + NADPH | cytosol | 1.5.1.5 | YT_bin_21_GM000778 | -
Formate-tetrahydrofolate ligase | ATP + Formate + 5,6,7,8-Tetrahydrofolate -> 10-Formyltetrahydrofolate + ADP + Phosphate | cytosol | 6.3.4.3 | YT_bin_21_GM000263 | -
Glycine Cleavage System | Glycine + NAD+ + 5,6,7,8-Tetrahydrofolate -> CO2 + 5,10-Methylenetetrahydrofolate + NADH + Ammonium | cytosol | 1.4.4.2, 1.8.1.4, 2.1.2.10 | YT_bin_21_GM000012 or YT_bin_21_GM000897 or (YT_bin_21_GM000897 and YT_bin_21_GM001400 and YT_bin_21_GM001401) | -
Methylenetetrahydrofolate dehydrogenase  NAD | 5,10-Methylenetetrahydrofolate + NAD+ -> 5,10-Methenyltetrahydrofolate + NADH | cytosol | 1.5.1.15 | YT_bin_21_GM000778 | -
2-amino-4-hydroxy-6-hydroxymethyldihydropteridine diphosphokinase | 2 Amino 4 hydroxy 6 hydroxymethyl 7 8 dihydropteridine + ATP -> 2 Amino 4 hydroxy 6 hydroxymethyl 7 8 dihydropteridine diphosphate + AMP + H+ | cytosol | - | YT_bin_21_GM001209 | -
Dihydropteroate synthase | 2 Amino 4 hydroxy 6 hydroxymethyl 7 8 dihydropteridine diphosphate + 4-Aminobenzoate -> Dihydropteroate + Diphosphate | cytosol | 2.5.1.15 | YT_bin_21_GM001378 | -
Unk 49 | 2-Amino-4-hydroxy-6-(erythro-1,2,3-trihydroxypropyl)dihydropteridine triphosphate + 2 H2O -> Dihydroneopterin + H+ + Phosphate + Diphosphate | cytosol | - | - | -

Subsystem: Folate Metabolism